allOutput (diCenzo-GC/S_meliloti_pSymA_swapping): Folate biosynthesis
Organism: an organism or community that the file does not name
13 reactions and 15 genes.
The model file names no subsystems; reactions are grouped by the subsystem or pathway that their identifiers have in BiGG, VMH, KEGG or MetaCyc, so a group may be only a fragment of its pathway.

- H2O + GTP -> Formamidopyrimidine nucleoside triphosphate in the cytosol. GTP 7,8-8,9-dihydrolase (EC 3.5.4.16), encoded by Annotation_Ak83.CDS.12037.
- H2O + Formamidopyrimidine nucleoside triphosphate <-> H+ + Formate + 2,5-Diaminopyrimidine nucleoside triphosphate in the cytosol. Formamidopyrimidine nucleoside triphosphate 7,8-8,9-dihydrolase (EC 3.5.4.16), encoded by Annotation_Ak83.CDS.12037.
- 2,5-Diaminopyrimidine nucleoside triphosphate <-> 2,5-Diamino-6-(5'-triphosphoryl-3',4'-trihydroxy-2'-oxopentyl)- amino-4-oxopyrimidine in the cytosol. GTP 7,8-8,9-dihydrolase (EC 3.5.4.16), encoded by Annotation_Ak83.CDS.12037.
- 2,5-Diamino-6-(5'-triphosphoryl-3',4'-trihydroxy-2'-oxopentyl)- amino-4-oxopyrimidine -> H2O + 7,8-Dihydroneopterin 3'-triphosphate in the cytosol. 2-Amino-4-hydroxy-6-(erythro-1,2,3-trihydroxypropyl) (EC 3.5.4.16), encoded by Annotation_Ak83.CDS.12037.
- 3 H2O + 7,8-Dihydroneopterin 3'-triphosphate -> 3 H+ + 3 Phosphate + Dihydroneopterin in the cytosol. 2-Amino-4-hydroxy-6-(erythro-1,2,3-trihydroxypropyl) (EC 3.1.3.1), encoded by (Annotation_Ak83.CDS.11873 or Annotation_Ak83.CDS.13846) or (Annotation_Ak83.CDS.3314 or Annotation_Ak83.CDS.9886 or Annotation_Ak83.CDS.10567 or Annotation_Ak83.CDS.10587 or Annotation_Ak83.CDS.10566).
- Dihydroneopterin <-> Glycolaldehyde + 6-hydroxymethyl dihydropterin in the cytosol. 2-Amino-4-hydroxy-6-(D-erythro-1,2,3-trihydroxypropyl)-7,8- (EC 4.1.2.25), encoded by Annotation_Ak83.CDS.12533.
- ABEE + 6-hydroxymethyl dihydropterin <-> H2O + Dihydropteroate in the cytosol. 2-Amino-4-hydroxy-6-hydroxymethyl-7,8-dihydropteridine:4- (EC 2.5.1.15), encoded by Annotation_Ak83.CDS.12534.
- ATP + L-Glutamate + Dihydropteroate -> H+ + Phosphate + ADP + Dihydrofolate in the cytosol. 7,8-dihydropteroate:L-glutamate ligase (ADP-forming) (EC 6.3.2.12, 6.3.2.17), encoded by Annotation_Ak83.CDS.14172 and Annotation_Ak83.CDS.14172.
- ATP + 6-hydroxymethyl dihydropterin <-> AMP + 2-Amino-4-hydroxy-6-hydroxymethyl-7-8-dihydropteridinediphosphate in the cytosol. ATP:2-amino-4-hydroxy-6-hydroxymethyl-7,8-dihydropteridine (EC 2.7.6.3), encoded by Annotation_Ak83.CDS.12532.
- ABEE + 2-Amino-4-hydroxy-6-hydroxymethyl-7-8-dihydropteridinediphosphate -> PPi + Dihydropteroate in the cytosol. 2-Amino-4-hydroxy-6-hydroxymethyl-7,8-dihydropteridine- (EC 2.5.1.15), encoded by Annotation_Ak83.CDS.12534.
- L-Glutamine + Chorismate <-> L-Glutamate + ADC in the cytosol. chorismate:L-glutamine aminotransferase (EC 2.6.1.85), encoded by Annotation_Ak83.CDS.13660 or Annotation_Ak83.CDS.13241 or Annotation_Ak83.CDS.13241.
- Tetrahydrofolate + ATP + L-Glutamate -> H+ + Phosphate + ADP + THF-L-glutamate in the cytosol. Tetrahydrofolate:L-glutamate gamma-ligase (ADP-forming) (EC 6.3.2.17), encoded by Annotation_Ak83.CDS.14172 and Annotation_Ak83.CDS.14172.
- ADC -> H+ + Pyruvate + ABEE in the cytosol. 4-amino-4-deoxychorismate pyruvate-lyase (EC 4.1.3.38), encoded by Annotation_Ak83.CDS.13661.

Genes: Annotation_Ak83.CDS.12037, Annotation_Ak83.CDS.14172, Annotation_Ak83.CDS.13660, Annotation_Ak83.CDS.13241, Annotation_Ak83.CDS.12534, Annotation_Ak83.CDS.12532, Annotation_Ak83.CDS.12533, Annotation_Ak83.CDS.11873, Annotation_Ak83.CDS.13846, Annotation_Ak83.CDS.3314, Annotation_Ak83.CDS.9886, Annotation_Ak83.CDS.10567, Annotation_Ak83.CDS.10587, Annotation_Ak83.CDS.10566, Annotation_Ak83.CDS.13661